E. coli iJR904 (bioasp/meneco-pp): Nucleotide Salvage Pathway
Organism: an organism or community that the file does not name
66 reactions.
The model file names no subsystems; reactions are grouped by the subsystem or pathway that their identifiers have in BiGG, VMH, KEGG or MetaCyc, so a group may be only a fragment of its pathway.

1. Adenylate kinase, EC 2.7.4.3
   AMP C10H12N5O7P + ATP C10H12N5O13P3 <-> 2 ADP C10H12N5O10P2  (cytosol)

2. Adentylate kinase (GTP), EC 2.7.4.10, 2.7.4.4
   AMP C10H12N5O7P + GTP C10H12N5O14P3 <-> ADP C10H12N5O10P2 + GDP C10H12N5O11P2  (cytosol)

3. Adentylate kinase (ITP)
   AMP C10H12N5O7P + ITP C10H11N4O14P3 <-> ADP C10H12N5O10P2 + IDP C10H11N4O11P2  (cytosol)

4. Adenylate cyclase, EC 4.6.1.1
   ATP C10H12N5O13P3 -> CAMP C10H11N5O6P + Diphosphate  (cytosol)

5. Ap4A hydrolase, EC 3.6.1.41
   P1,P4-Bis(5'-adenosyl) tetraphosphate + H2O -> 2 ADP C10H12N5O10P2 + 2 H+  (cytosol)

6. Ap5A hydrolase, EC 3.6.1.61
   P1,P5-Bis(5'-adenosyl) pentaphosphate + H2O -> ATP C10H12N5O13P3 + ADP C10H12N5O10P2 + 2 H+  (cytosol)

7. Cytosine deaminase, EC 3.5.4.1
   Cytosine + H2O + H+ -> Ammonium + Uracil  (cytosol)

8. Deoxyuridine phosphorylase, EC 2.4.2.1, 2.4.2.2, 2.4.2.3
   Deoxyuridine + Phosphate <-> Uracil + 2-Deoxy-D-ribose 1-phosphate  (cytosol)

9. Purine-nucleoside phosphorylase (Deoxyguanosine), EC 2.4.2.1, 2.4.2.4
   Deoxyguanosine + Phosphate <-> Guanine + 2-Deoxy-D-ribose 1-phosphate  (cytosol)

10. Purine-nucleoside phosphorylase (Deoxyinosine), EC 2.4.2.1, 2.4.2.4
   Deoxyinosine + Phosphate <-> Hypoxanthine + 2-Deoxy-D-ribose 1-phosphate  (cytosol)

11. Thymidine phosphorylase, EC 2.4.2.2, 2.4.2.4
   Phosphate + Thymidine C10H14N2O5 <-> Thymine C5H6N2O2 + 2-Deoxy-D-ribose 1-phosphate  (cytosol)

12. Hypoxanthine phosphoribosyltransferase (Hypoxanthine), EC 2.4.2.8
   Hypoxanthine + 5-Phospho-alpha-D-ribose 1-diphosphate -> IMP C10H11N4O8P + Diphosphate  (cytosol)

13. 5'-nucleotidase (IMP), EC 3.1.3.5, 3.1.3.99
   H2O + IMP C10H11N4O8P -> Inosine + Phosphate  (cytosol)

14. Insosine kinase, EC 2.7.1.73
   ATP C10H12N5O13P3 + Inosine -> IMP C10H11N4O8P + ADP C10H12N5O10P2 + H+  (cytosol)

15. Purine-nucleoside phosphorylase (Inosine), EC 2.4.2.1, 2.4.2.15
   Inosine + Phosphate <-> Hypoxanthine + Alpha-D-Ribose 1-phosphate  (cytosol)

16. Purine-nucleoside phosphorylase (Adenosine), EC 2.4.2.1
   Adenosine + Phosphate <-> Alpha-D-Ribose 1-phosphate + Adenine  (cytosol)

17. Adenine deaminase, EC 3.5.4.2
   Adenine + H2O + H+ -> Hypoxanthine + Ammonium  (cytosol)

18. Adenine phosphoribosyltransferase, EC 2.4.2.7, 2.4.2.8
   Adenine + 5-Phospho-alpha-D-ribose 1-diphosphate -> Diphosphate + AMP C10H12N5O7P  (cytosol)

19. Guanine deaminase, EC 3.5.4.3
   Guanine + H2O + H+ -> Xanthine + Ammonium  (cytosol)

20. Xanthine phosphoribosyltransferase, EC 2.4.2.22, 2.4.2.8
   5-Phospho-alpha-D-ribose 1-diphosphate + Xanthine -> Diphosphate + Xanthosine 5'-phosphate  (cytosol)

21. 5'-nucleotidase (XMP), EC 3.1.3.5
   H2O + Xanthosine 5'-phosphate -> Xanthosine + Phosphate  (cytosol)

22. Guanine phosphoribosyltransferase, EC 2.4.2.22, 2.4.2.7, 2.4.2.8
   Guanine + 5-Phospho-alpha-D-ribose 1-diphosphate -> GMP C10H12N5O8P + Diphosphate  (cytosol)

23. Guanylate kinase (GMP:ATP), EC 2.7.4.8
   ATP C10H12N5O13P3 + GMP C10H12N5O8P <-> ADP C10H12N5O10P2 + GDP C10H12N5O11P2  (cytosol)

24. 5'-nucleotidase (GMP), EC 3.1.3.5
   GMP C10H12N5O8P + H2O -> Guanosine + Phosphate  (cytosol)

25. Guanosine kinase, EC 2.7.1.73
   ATP C10H12N5O13P3 + Guanosine -> ADP C10H12N5O10P2 + H+ + GMP C10H12N5O8P  (cytosol)

26. Deoxyadenosine deaminase, EC 3.5.4.4
   dad-2 + H2O + H+ -> Deoxyinosine + Ammonium  (cytosol)

27. Deoxyadenylate kinase, EC 2.7.4.11, 2.7.4.13, 2.7.4.3
   ATP C10H12N5O13P3 + DAMP C10H12N5O6P <-> ADP C10H12N5O10P2 + DADP C10H12N5O9P2  (cytosol)

28. Nucleoside-diphosphate kinase (ATP:dADP), EC 2.7.4.6
   ATP C10H12N5O13P3 + DADP C10H12N5O9P2 <-> ADP C10H12N5O10P2 + DATP C10H12N5O12P3  (cytosol)

29. Gp4G hydrolase
   P1,P4-Bis(5'-guanosyl) tetraphosphate + H2O -> 2 H+ + 2 GDP C10H12N5O11P2  (cytosol)

30. 5'-nucleotidase (AMP), EC 3.1.3.5
   AMP C10H12N5O7P + H2O -> Adenosine + Phosphate  (cytosol)

31. Nucleoside triphosphate pyrophosphorylase (gtp), EC 3.6.1.-, 3.6.1.8, 3.6.1.9
   GTP C10H12N5O14P3 + H2O -> H+ + GMP C10H12N5O8P + Diphosphate  (cytosol)

32. Nucleoside triphosphate pyrophosphorylase (ctp), EC 3.6.1.65, 3.6.1.8, 3.6.1.9
   CTP C9H12N3O14P3 + H2O -> H+ + Diphosphate + CMP C9H12N3O8P  (cytosol)

33. Cytidylate kinase (CMP), EC 2.7.4.14, 2.7.4.25
   ATP C10H12N5O13P3 + CMP C9H12N3O8P <-> ADP C10H12N5O10P2 + CDP C9H12N3O11P2  (cytosol)

34. Ribonucleoside-diphosphate reductase (CDP), EC 1.17.4.1
   CDP C9H12N3O11P2 + Reduced thioredoxin -> DCDP C9H12N3O10P2 + H2O + Oxidized thioredoxin  (cytosol)

35. Cytidylate kinase (dCMP), EC 2.7.4.13, 2.7.4.14, 2.7.4.25
   ATP C10H12N5O13P3 + DCMP C9H12N3O7P <-> ADP C10H12N5O10P2 + DCDP C9H12N3O10P2  (cytosol)

36. 5'-nucleotidase (CMP), EC 3.1.3.5, 3.1.3.91
   CMP C9H12N3O8P + H2O -> Phosphate + Cytidine  (cytosol)

37. Cytidine deaminase, EC 3.5.4.5
   Cytidine + H2O + H+ -> Uridine + Ammonium  (cytosol)

38. Cytidine kinase (GTP), EC 2.7.1.213, 2.7.1.48
   Cytidine + GTP C10H12N5O14P3 -> H+ + CMP C9H12N3O8P + GDP C10H12N5O11P2  (cytosol)

39. Nucleoside triphosphate tripolyhydrolase
   GTP C10H12N5O14P3 + H2O -> Guanosine + Inorganic triphosphate  (cytosol)

40. Ribonucleoside-diphosphate reductase (ADP), EC 1.17.4.1
   ADP C10H12N5O10P2 + Reduced thioredoxin -> H2O + Oxidized thioredoxin + DADP C10H12N5O9P2  (cytosol)

41. Ribonucleoside-diphosphate reductase (GDP), EC 1.17.4.1
   GDP C10H12N5O11P2 + Reduced thioredoxin -> H2O + DGDP C10H12N5O10P2 + Oxidized thioredoxin  (cytosol)

42. Deoxyguanylate kinase (dGMP:ATP), EC 2.7.4.12, 2.7.4.13, 2.7.4.8
   ATP C10H12N5O13P3 + DGMP C10H12N5O7P <-> ADP C10H12N5O10P2 + DGDP C10H12N5O10P2  (cytosol)

43. Nucleoside-diphosphate kinase (ATP:dGDP), EC 2.7.4.6
   ATP C10H12N5O13P3 + DGDP C10H12N5O10P2 <-> ADP C10H12N5O10P2 + DGTP C10H12N5O13P3  (cytosol)

44. Nucleoside triphosphate pyrophosphorylase (dgtp), EC 3.6.1.-, 3.6.1.19, 3.6.1.9
   DGTP C10H12N5O13P3 + H2O -> DGMP C10H12N5O7P + H+ + Diphosphate  (cytosol)

45. 5'-nucleotidase (dGMP), EC 3.1.3.5, 3.1.3.89
   DGMP C10H12N5O7P + H2O -> Deoxyguanosine + Phosphate  (cytosol)

46. Ribonucleoside triphosphate reductase  ATP, EC 1.17.4.2
   ATP C10H12N5O13P3 + Reduced thioredoxin -> H2O + DATP C10H12N5O12P3 + Oxidized thioredoxin  (cytosol)

47. Ribonucleoside triphosphate reductase  GTP, EC 1.17.4.2
   GTP C10H12N5O14P3 + Reduced thioredoxin -> H2O + Oxidized thioredoxin + DGTP C10H12N5O13P3  (cytosol)

48. Ribonucleoside triphosphate reductase  CTP, EC 1.17.4.2
   CTP C9H12N3O14P3 + Reduced thioredoxin -> H2O + DCTP C9H12N3O13P3 + Oxidized thioredoxin  (cytosol)

49. DCTP deaminase, EC 3.5.4.13
   DCTP C9H12N3O13P3 + H2O + H+ -> Ammonium + DUTP C9H11N2O14P3  (cytosol)

50. DUTP diphosphatase, EC 3.6.1.-, 3.6.1.23, 3.6.1.9
   DUTP C9H11N2O14P3 + H2O -> DUMP C9H11N2O8P + H+ + Diphosphate  (cytosol)

51. 5'-nucleotidase (dUMP), EC 3.1.3.5, 3.1.3.89
   DUMP C9H11N2O8P + H2O -> Phosphate + Deoxyuridine  (cytosol)

52. Deoxyuridine kinase (ATP:Deoxyuridine), EC 2.7.1.145, 2.7.1.21
   ATP C10H12N5O13P3 + Deoxyuridine -> DUMP C9H11N2O8P + ADP C10H12N5O10P2 + H+  (cytosol)

53. Thymidylate synthase, EC 2.1.1.45
   DUMP C9H11N2O8P + 5,10-Methylenetetrahydrofolate -> 7,8-Dihydrofolate + DTMP C10H13N2O8P  (cytosol)

54. DTMP kinase, EC 2.7.4.12, 2.7.4.13, 2.7.4.9
   ATP C10H12N5O13P3 + DTMP C10H13N2O8P <-> ADP C10H12N5O10P2 + DTDP C10H13N2O11P2  (cytosol)

55. Nucleoside-diphosphate kinase (ATP:dTDP), EC 2.7.4.6
   ATP C10H12N5O13P3 + DTDP C10H13N2O11P2 <-> ADP C10H12N5O10P2 + DTTP C10H13N2O14P3  (cytosol)

56. Nucleoside triphosphate pyrophosphorylase (dttp), EC 3.6.1.19, 3.6.1.9
   DTTP C10H13N2O14P3 + H2O -> H+ + DTMP C10H13N2O8P + Diphosphate  (cytosol)

57. Nucleoside-diphosphate kinase (ATP:dUDP), EC 2.7.4.6
   ATP C10H12N5O13P3 + DUDP C9H11N2O11P2 <-> ADP C10H12N5O10P2 + DUTP C9H11N2O14P3  (cytosol)

58. Nucleoside triphosphate pyrophosphorylase (dctp), EC 3.6.1.12, 3.6.1.65, 3.6.1.9
   DCTP C9H12N3O13P3 + H2O -> H+ + Diphosphate + DCMP C9H12N3O7P  (cytosol)

59. 5'-nucleotidase (dCMP), EC 3.1.3.5, 3.1.3.89
   DCMP C9H12N3O7P + H2O -> Deoxycytidine + Phosphate  (cytosol)

60. Deoxycytidine deaminase, EC 3.5.4.5
   Deoxycytidine + H2O + H+ -> Ammonium + Deoxyuridine  (cytosol)

61. Thymidine kinase (ATP:thymidine), EC 2.7.1.145, 2.7.1.21
   ATP C10H12N5O13P3 + Thymidine C10H14N2O5 -> ADP C10H12N5O10P2 + H+ + DTMP C10H13N2O8P  (cytosol)

62. Nucleoside-diphosphate kinase (ATP:UDP), EC 2.7.4.6
   ATP C10H12N5O13P3 + UDP C9H11N2O12P2 <-> ADP C10H12N5O10P2 + UTP C9H11N2O15P3  (cytosol)

63. Nucleoside triphosphate pyrophosphorylase (utp), EC 3.6.1.8, 3.6.1.9
   H2O + UTP C9H11N2O15P3 -> H+ + UMP C9H11N2O9P + Diphosphate  (cytosol)

64. UMP kinase, EC 2.7.4.14, 2.7.4.22, 2.7.4.4
   ATP C10H12N5O13P3 + UMP C9H11N2O9P <-> ADP C10H12N5O10P2 + UDP C9H11N2O12P2  (cytosol)

65. Ribonucleoside-diphosphate reductase (UDP), EC 1.17.4.1
   Reduced thioredoxin + UDP C9H11N2O12P2 -> H2O + Oxidized thioredoxin + DUDP C9H11N2O11P2  (cytosol)

66. Ribonucleoside triphosphate reductase  UTP, EC 1.17.4.2
   Reduced thioredoxin + UTP C9H11N2O15P3 -> H2O + Oxidized thioredoxin + DUTP C9H11N2O14P3  (cytosol)